Exchange and demand reactions in Fructilactobacillus sanfranciscensis
Subsystem of Lactobacillus sanfranciscensis DSM 20451 (Tjmoutinho/Lactobacillus), a genome-scale metabolic model of Fructilactobacillus sanfranciscensis. It holds 81 reactions.

Boundary reactions, extracellular, both ways: H+; L-methionine R-oxide; Pb; Glycine; L-alanylglycine; ala-L-Thr-L; ala-L-glu-L; Cd2+; H2O; L-Glutamate; Na+; Cu2+; Cys-Gly; GLCN; NH3; L-Arginine; Ornithine; Gly-Met; L-Methionine; Zn2+; ala-L-asp-L; Gly-Phe; D-Serine; L-Serine; Xylose; D-Methionine; Gly-Cys; XAN; Gly-Gln; Allantoin; Riboflavin; D-Alanine; Cytosine; Mg; Thiamin; L-Lysine; Gly-Tyr; fe3; Mn2+; L-Methionine S-oxide; Hg2+; Ala-Leu; gly-asp-L; D-Ribose; HYXN; gly-pro-L; Gly-Leu; O2; gly-glu-L; Ala-Gln; Uracil; met-L-ala-L; gly-asn-L; K+; Ala-His; CO2; Cl-; 4-Hydroxybenzoate; L-Isoleucine; GTP; CoA; Ca2+; Putrescine; D-Glucosamine phosphate; Co2+; L-Tryptophan; L-Valine; Spermidine; dATP; dGTP; Dextrin; ocdca; Folate; Triphosphate; Cobinamide; Sulfate; Menaquinone 7; NADP; Heme; TTP.

Boundary reactions, cytosol, both ways: Biomass.